# Nucleotide metabolism - Coturnix japonica (Japanese quail)
KEGG pathway cjo01232
Organism: Coturnix japonica (Japanese quail) (Eukaryotes > Animals > Birds > Galliformes)
Derived from the reference map by orthology, which does not show that the pathway is active here.
Class: Pathway map

[Deoxyribonucleotide biosynthesis, ADP/GDP/CDP/UDP => dATP/dGTP/dCTP/dUTP (module M00053, complete in this genome)]
1. ADP => dADP. dADP + Thioredoxin disulfide + H2O <=> Thioredoxin + ADP (R02017, EC 1.17.4.1). Catalysed by ribonucleoside-diphosphate reductase subunit M1: RRM1 (107308587); ribonucleoside-diphosphate reductase subunit M2: RRM2B (107310462), RRM2 (107312233).
2. dADP <=> dATP. ATP + dADP <=> ADP + dATP (R01137, EC 2.7.4.6). Catalysed by nucleoside-diphosphate kinase: NME6 (107319356), NME7 (107319927), 107320908, NME3 (107320909), 107322322, 107322323; adenylate/nucleoside-diphosphate kinase: 107311846.
3. New starting compound: GDP => dGDP. dGDP + Thioredoxin disulfide + H2O <=> GDP + Thioredoxin (R02019, EC 1.17.4.1). Catalysed by ribonucleoside-diphosphate reductase subunit M1: RRM1; ribonucleoside-diphosphate reductase subunit M2: RRM2B, RRM2.
4. dGDP <=> dGTP. ATP + dGDP <=> ADP + dGTP (R01857, EC 2.7.4.6). Catalysed by nucleoside-diphosphate kinase: NME6, NME7, 107320908, NME3, 107322322, 107322323; adenylate/nucleoside-diphosphate kinase: 107311846.
5. New starting compound: CDP => dCDP. dCDP + Thioredoxin disulfide + H2O <=> Thioredoxin + CDP (R02024, EC 1.17.4.1). Catalysed by ribonucleoside-diphosphate reductase subunit M1: RRM1; ribonucleoside-diphosphate reductase subunit M2: RRM2B, RRM2.
6. dCDP <=> dCTP. ATP + dCDP <=> ADP + dCTP (R02326, EC 2.7.4.6). Catalysed by nucleoside-diphosphate kinase: NME6, NME7, 107320908, NME3, 107322322, 107322323; adenylate/nucleoside-diphosphate kinase: 107311846.
7. New starting compound: UDP <=> dUDP. dUDP + Thioredoxin disulfide + H2O <=> Thioredoxin + UDP (R02018, EC 1.17.4.1). Catalysed by ribonucleoside-diphosphate reductase subunit M1: RRM1; ribonucleoside-diphosphate reductase subunit M2: RRM2B, RRM2.
8. dUDP <=> dUTP. ATP + dUDP <=> ADP + dUTP (R02331, EC 2.7.4.6). Catalysed by nucleoside-diphosphate kinase: NME6, NME7, 107320908, NME3, 107322322, 107322323; adenylate/nucleoside-diphosphate kinase: 107311846.

[Adenine ribonucleotide degradation, AMP => Urate (module M00958, complete in this genome)]
1. AMP => IMP. AMP + H2O <=> IMP + Ammonia (R00181, EC 3.5.4.6). Catalysed by AMP deaminase: AMPD3 (107314602), AMPD2 (107324753), AMPD1 (107324813).
2. IMP => Inosine. IMP + H2O <=> Inosine + Orthophosphate (R01126, EC 3.1.3.5). Catalysed by 5'-nucleotidase: NT5C1B (107312292), 107314558, NT5C2 (107315966), NT5M (107320598), 107323638, NT5C1A (107324057); 5'-nucleotidase: NT5E (107311951).
3. From the substrate of step 1: AMP => Adenosine. AMP + H2O <=> Adenosine + Orthophosphate (R00183, EC 3.1.3.5). Catalysed by 5'-nucleotidase: NT5C1B, 107314558, NT5C2, NT5M, 107323638, NT5C1A; 5'-nucleotidase: NT5E.
4. Adenosine => Inosine. Adenosine + H2O <=> Inosine + Ammonia (R01560, EC 3.5.4.4). Catalysed by adenosine deaminase: ADA (107322923); purine-nucleoside/S-methyl-5'-thioadenosine phosphorylase / adenosine deaminase: LACC1 (107308118); adenosine deaminase CECR1: ADA2 (107315162).
5. Inosine <=> Hypoxanthine. Inosine + Orthophosphate <=> Hypoxanthine + alpha-D-Ribose 1-phosphate (R01863, EC 2.4.2.1). Catalysed by purine-nucleoside phosphorylase: PNP (107319189); purine-nucleoside/S-methyl-5'-thioadenosine phosphorylase / adenosine deaminase: LACC1.
6. Hypoxanthine => Xanthine. Hypoxanthine + NAD+ + H2O <=> Xanthine + NADH + H+ (R01768, EC 1.17.1.4). Catalysed by xanthine dehydrogenase/oxidase: XDH (107310773). Alternatively: Hypoxanthine + Oxygen + H2O <=> Xanthine + Hydrogen peroxide (R01769, EC 1.17.3.2). Catalysed by xanthine dehydrogenase/oxidase: XDH.
7. Xanthine => Urate. Xanthine + NAD+ + H2O <=> Urate + NADH + H+ (R02103, EC 1.17.1.4). Catalysed by xanthine dehydrogenase/oxidase: XDH. Alternatively: Xanthine + H2O + Oxygen <=> Urate + Hydrogen peroxide (R02107, EC 1.17.3.2). Catalysed by xanthine dehydrogenase/oxidase: XDH.

[Pyrimidine deoxyribonucleotide biosynthesis, UDP => dTTP (module M00938, complete in this genome)]
1. UDP <=> dUDP. Reaction R02018 (RRM1, RRM2B, RRM2), as in step 7 of module M00053.
2. dUDP <=> dUTP. Reaction R02331 (NME6, NME7, 107320908, NME3, 107322322, 107322323, 107311846), as in step 8 of module M00053.
3. dUTP => dUMP. dUTP + H2O <=> dUMP + Diphosphate (R02100, EC 3.6.1.23). Catalysed by dUTP diphosphatase: DUT (107318781).
4. dUMP => dTMP. dUMP + 5,10-Methylenetetrahydrofolate <=> Dihydrofolate + dTMP (R02101, EC 2.1.1.45). Catalysed by thymidylate synthase: TYMS (107310066).
5. dTMP => dTDP. ATP + dTMP <=> ADP + dTDP (R02094, EC 2.7.4.9). Catalysed by dTMP kinase: DTYMK (107317943).
6. dTDP <=> dTTP. ATP + dTDP <=> ADP + dTTP (R02093, EC 2.7.4.6). Catalysed by nucleoside-diphosphate kinase: NME6, NME7, 107320908, NME3, 107322322, 107322323; adenylate/nucleoside-diphosphate kinase: 107311846.

[Adenine ribonucleotide biosynthesis, IMP => ADP,ATP (module M00049, complete in this genome)]
1. IMP => N6-(1,2-Dicarboxyethyl)-AMP. GTP + IMP + L-Aspartate <=> GDP + Orthophosphate + N6-(1,2-Dicarboxyethyl)-AMP (R01135, EC 6.3.4.4). Catalysed by adenylosuccinate synthase: ADSS2 (107311294), ADSS1 (107315294).
2. N6-(1,2-Dicarboxyethyl)-AMP => AMP. N6-(1,2-Dicarboxyethyl)-AMP <=> Fumarate + AMP (R01083, EC 4.3.2.2). Catalysed by adenylosuccinate lyase: ADSL (107312873).
3. AMP <=> ADP. ATP + AMP <=> 2 ADP (R00127, EC 2.7.4.3). Catalysed by adenylate kinase: AK5 (107317486), AK4 (107317768), AK8 (107321824), AK1 (107321919), AK2 (107323961); adenylate kinase: AK6 (107306537); adenylate/nucleoside-diphosphate kinase: 107311846. Alternatively: Nucleoside triphosphate + AMP <=> NDP + ADP (R00333, EC 2.7.4.10). Catalysed by nucleoside-triphosphate--adenylate kinase: AK3 (107306088).
4. ADP <=> ATP. ATP + NDP <=> ADP + Nucleoside triphosphate (R00331, EC 2.7.4.6). Catalysed by nucleoside-diphosphate kinase: NME6, NME7, 107320908, NME3, 107322322, 107322323; adenylate/nucleoside-diphosphate kinase: 107311846.

[Guanine ribonucleotide biosynthesis, IMP => GDP,GTP (module M00050, complete in this genome)]
1. IMP => Xanthosine 5'-phosphate. IMP + NAD+ + H2O <=> Xanthosine 5'-phosphate + NADH + H+ (R01130, EC 1.1.1.205). Catalysed by IMP dehydrogenase: IMPDH2 (107319829).
2. Xanthosine 5'-phosphate => GMP. ATP + Xanthosine 5'-phosphate + Ammonia <=> AMP + Diphosphate + GMP (R01230, EC 6.3.5.2). Catalysed by GMP synthase (glutamine-hydrolysing): GMPS (107318407). Alternatively: ATP + Xanthosine 5'-phosphate + L-Glutamine + H2O <=> AMP + Diphosphate + GMP + L-Glutamate (R01231, EC 6.3.5.2). Catalysed by GMP synthase (glutamine-hydrolysing): GMPS.
3. GMP <=> GDP. ATP + GMP <=> ADP + GDP (R00332, EC 2.7.4.8). Catalysed by guanylate kinase: GUK1 (107308832).
4. GDP <=> GTP. ATP + GDP <=> ADP + GTP (R00330, EC 2.7.4.6). Catalysed by nucleoside-diphosphate kinase: NME6, NME7, 107320908, NME3, 107322322, 107322323; adenylate/nucleoside-diphosphate kinase: 107311846.

[Pyrimidine ribonucleotide biosynthesis, UMP => UDP/UTP,CDP/CTP (module M00052, complete in this genome)]
1. UMP <=> UDP. ATP + UMP <=> ADP + UDP (R00158, EC 2.7.4.14). Catalysed by UMP-CMP kinase: CMPK1 (107317602); UMP-CMP kinase 2, mitochondrial: CMPK2 (107312186).
2. UDP <=> UTP. ATP + UDP <=> ADP + UTP (R00156, EC 2.7.4.6). Catalysed by nucleoside-diphosphate kinase: NME6, NME7, 107320908, NME3, 107322322, 107322323; adenylate/nucleoside-diphosphate kinase: 107311846.
3. UTP => CTP. ATP + UTP + Ammonia <=> ADP + Orthophosphate + CTP (R00571, EC 6.3.4.2). Catalysed by CTP synthase: CTPS1 (107324022), CTPS2 (107325262). Alternatively: ATP + UTP + L-Glutamine + H2O <=> ADP + Orthophosphate + CTP + L-Glutamate (R00573, EC 6.3.4.2). Catalysed by CTP synthase: CTPS1, CTPS2.
4. CTP <=> CDP. ATP + CDP <=> ADP + CTP (R00570, EC 2.7.4.6). Catalysed by nucleoside-diphosphate kinase: NME6, NME7, 107320908, NME3, 107322322, 107322323; adenylate/nucleoside-diphosphate kinase: 107311846.

[Guanine ribonucleotide degradation, GMP => Urate (module M00959, complete in this genome)]
1. GMP => Guanosine. GMP + H2O <=> Guanosine + Orthophosphate (R01227, EC 3.1.3.5). Catalysed by 5'-nucleotidase: NT5C1B, 107314558, NT5C2, NT5M, 107323638, NT5C1A; 5'-nucleotidase: NT5E.
2. Guanosine <=> Guanine. Guanosine + Orthophosphate <=> Guanine + alpha-D-Ribose 1-phosphate (R02147, EC 2.4.2.1). Catalysed by purine-nucleoside phosphorylase: PNP; purine-nucleoside/S-methyl-5'-thioadenosine phosphorylase / adenosine deaminase: LACC1.
3. Guanine => Xanthine. Guanine + H2O <=> Xanthine + Ammonia (R01676, EC 3.5.4.3). Catalysed by guanine deaminase: GDA (107306199).
4. Xanthine => Urate. Reaction R02103 (XDH), as in step 7 of module M00958. Alternatively: Reaction R02107 (XDH), as in step 7 of module M00958.

[Further reactions]
  ADP => AMP. ADP + H2O <=> AMP + Orthophosphate (R00122, EC 3.6.1.5). Catalysed by apyrase: ENTPD3 (107309259), ENTPD3 (107309321), ENTPD1 (107316066), 107321667, 107321669, 107321671.
  Adenine <=> AMP. AMP + Diphosphate <=> Adenine + 5-Phospho-alpha-D-ribose 1-diphosphate (R00190, EC 2.4.2.7). Catalysed by adenine phosphoribosyltransferase: APRT (107319492).
  Hypoxanthine => IMP. IMP + Diphosphate <=> Hypoxanthine + 5-Phospho-alpha-D-ribose 1-diphosphate (R01132, EC 2.4.2.8). Catalysed by hypoxanthine phosphoribosyltransferase: HPRT1 (107312700), 107319417.
  GDP => GMP. GDP + H2O <=> GMP + Orthophosphate (R00328, EC 3.6.1.5, 3.6.1.6). Catalysed by apyrase: ENTPD3, ENTPD1, 107321667, 107321669, 107321671; ectonucleoside triphosphate diphosphohydrolase 5/6: ENTPD6 (107310965), ENTPD5 (107315087); soluble calcium-activated nucleotidase 1: CANT1 (107322204); ectonucleoside triphosphate diphosphohydrolase 4: ENTPD4 (107323626).
  GMP => IMP. IMP + Ammonia + NADP+ <=> GMP + NADPH + H+ (R01134, EC 1.7.1.7). Catalysed by GMP reductase: GMPR (107309681).
  Deoxyguanosine => dGMP. ATP + Deoxyguanosine <=> ADP + dGMP (R01967, EC 2.7.1.113). Catalysed by deoxycitidine/deoxyadenosine/deoxyguanosine kinase: DCK (107313354), 107320138; deoxyguanosine kinase: DGUOK (107323717).
  dGMP => Deoxyguanosine. dGMP + H2O <=> Deoxyguanosine + Orthophosphate (R01968, EC 3.1.3.5, 3.1.3.89). Catalysed by 5'-nucleotidase: NT5C1B, 107314558, NT5C2, NT5M, 107323638, NT5C1A; 5'-deoxynucleotidase: HDDC2 (107311896); 5'-nucleotidase: NT5E.
  Deoxyguanosine <=> Guanine. Deoxyguanosine + Orthophosphate <=> Guanine + 2-Deoxy-D-ribose 1-phosphate (R01969, EC 2.4.2.1). Catalysed by purine-nucleoside phosphorylase: PNP.
  Guanine => GMP. GMP + Diphosphate <=> Guanine + 5-Phospho-alpha-D-ribose 1-diphosphate (R01229, EC 2.4.2.8). Catalysed by hypoxanthine phosphoribosyltransferase: HPRT1, 107319417.
  dGMP <=> dGDP. ATP + dGMP <=> ADP + dGDP (R02090, EC 2.7.4.8). Catalysed by guanylate kinase: GUK1.
  CDP => CMP. CDP + H2O <=> CMP + Orthophosphate (R00514, EC 3.6.1.5). Catalysed by apyrase: ENTPD3, ENTPD1, 107321667, 107321669, 107321671.
  UMP => Uridine. UMP + H2O <=> Uridine + Orthophosphate (R00963, EC 3.1.3.5). Catalysed by 5'-nucleotidase: NT5C1B, 107314558, NT5C2, NT5M, 107323638, NT5C1A; 5'-nucleotidase: NT5E.
  Uridine => UMP. ATP + Uridine <=> ADP + UMP (R00964, EC 2.7.1.48). Catalysed by uridine kinase: 107312323, UCK2 (107317240), UCK1 (107321762), UCKL1 (107323180).
  Uridine => UMP. GTP + Uridine <=> GDP + UMP (R00968, EC 2.7.1.48). Catalysed by uridine kinase: 107312323, UCK2, UCK1, UCKL1.
  Uridine <=> Uracil. Uridine + Orthophosphate <=> Uracil + alpha-D-Ribose 1-phosphate (R01876, EC 2.4.2.3). Catalysed by uridine phosphorylase: UPP1 (107309503), UPP2 (107317077).
  CMP => Cytidine. CMP + H2O <=> Cytidine + Orthophosphate (R00511, EC 3.1.3.5, 3.1.3.91). Catalysed by 5'-nucleotidase: NT5C1B, 107314558, NT5C2, NT5M, 107323638, NT5C1A; 5'-nucleotidase: NT5E; 7-methylguanosine nucleotidase: NT5C3A (107309878), NT5C3B (107325168).
  Cytidine => CMP. ATP + Cytidine <=> ADP + CMP (R00513, EC 2.7.1.48). Catalysed by uridine kinase: 107312323, UCK2, UCK1, UCKL1.
  CMP <=> CDP. ATP + CMP <=> ADP + CDP (R00512, EC 2.7.4.14). Catalysed by UMP-CMP kinase: CMPK1; UMP-CMP kinase 2, mitochondrial: CMPK2.
  Cytidine => CMP. GTP + Cytidine <=> GDP + CMP (R00517, EC 2.7.1.48). Catalysed by uridine kinase: 107312323, UCK2, UCK1, UCKL1.
  Cytidine => Uridine. Cytidine + H2O <=> Uridine + Ammonia (R01878, EC 3.5.4.5). Catalysed by cytidine deaminase: CDA (107323423).
  dCMP => dUMP. dCMP + H2O <=> dUMP + Ammonia (R01663, EC 3.5.4.12). Catalysed by dCMP deaminase: DCTD (107313286).
  dUMP => dUDP. ATP + dUMP <=> ADP + dUDP (R02098, EC 2.7.4.9). Catalysed by dTMP kinase: DTYMK.
  dUMP => Deoxyuridine. dUMP + H2O <=> Deoxyuridine + Orthophosphate (R02102, EC 3.1.3.5, 3.1.3.89). Catalysed by 5'-nucleotidase: NT5C1B, 107314558, NT5C2, NT5M, 107323638, NT5C1A; 5'-deoxynucleotidase: HDDC2; 5'-nucleotidase: NT5E.
  Deoxyuridine => dUMP. ATP + Deoxyuridine <=> ADP + dUMP (R02099, EC 2.7.1.21). Catalysed by thymidine kinase: TK2 (107319286), TK1 (107322136).
  dCMP => Deoxycytidine. dCMP + H2O <=> Deoxycytidine + Orthophosphate (R01664, EC 3.1.3.5, 3.1.3.89). Catalysed by 5'-nucleotidase: NT5C1B, 107314558, NT5C2, NT5M, 107323638, NT5C1A; 5'-deoxynucleotidase: HDDC2; 5'-nucleotidase: NT5E.
  Deoxycytidine => dCMP. ATP + Deoxycytidine <=> ADP + dCMP (R01666, EC 2.7.1.74). Catalysed by deoxycitidine/deoxyadenosine/deoxyguanosine kinase: DCK, 107320138.
  dCMP <=> dCDP. ATP + dCMP <=> ADP + dCDP (R01665, EC 2.7.4.14). Catalysed by UMP-CMP kinase: CMPK1; UMP-CMP kinase 2, mitochondrial: CMPK2.
  Deoxycytidine => Deoxyuridine. Deoxycytidine + H2O <=> Deoxyuridine + Ammonia (R02485, EC 3.5.4.5). Catalysed by cytidine deaminase: CDA.
  dTMP => Thymidine. dTMP + H2O <=> Thymidine + Orthophosphate (R01569, EC 3.1.3.5, 3.1.3.89). Catalysed by 5'-nucleotidase: NT5C1B, 107314558, NT5C2, NT5M, 107323638, NT5C1A; 5'-deoxynucleotidase: HDDC2; 5'-nucleotidase: NT5E.
  Thymidine => dTMP. ATP + Thymidine <=> ADP + dTMP (R01567, EC 2.7.1.21). Catalysed by thymidine kinase: TK2, TK1.
  Thymidine <=> Thymine. Thymidine + Orthophosphate <=> Thymine + 2-Deoxy-D-ribose 1-phosphate (R01570, EC 2.4.2.4). Catalysed by thymidine phosphorylase: TYMP (107307046).
  dTDP => dTMP. dTDP + H2O <=> dTMP + Orthophosphate (R02092, EC 3.6.1.5). Catalysed by apyrase: ENTPD3, ENTPD1, 107321667, 107321669, 107321671.
  dTTP => dTDP. dTTP + H2O <=> dTDP + Orthophosphate (R02095, EC 3.6.1.5). Catalysed by apyrase: ENTPD3, ENTPD1, 107321667, 107321669, 107321671.
  dTTP => dTMP. dTTP + H2O <=> dTMP + Diphosphate (R11323, EC 3.6.1.9, 3.6.1.-). Catalysed by ectonucleotide pyrophosphatase/phosphodiesterase family member 1/3: ENPP3 (107311729), ENPP1 (107311741); putative bifunctional nucleoside triphosphate pyrophosphatase / methyltransferase: ASMTL (107305863).
  Adenosine <=> AMP. ATP + Adenosine <=> ADP + AMP (R00185, EC 2.7.1.20). Catalysed by adenosine kinase: ADK (107315810).
  Adenosine <=> Adenine. Adenosine + Orthophosphate <=> Adenine + alpha-D-Ribose 1-phosphate (R01561, EC 2.4.2.1). Catalysed by purine-nucleoside phosphorylase: PNP; purine-nucleoside/S-methyl-5'-thioadenosine phosphorylase / adenosine deaminase: LACC1.
  Xanthine => Xanthosine 5'-phosphate. Xanthosine 5'-phosphate + Diphosphate <=> Xanthine + 5-Phospho-alpha-D-ribose 1-diphosphate (R02142, EC 2.4.2.8). Catalysed by hypoxanthine phosphoribosyltransferase: HPRT1, 107319417.
  Xanthosine 5'-phosphate => Xanthosine. Xanthosine 5'-phosphate + H2O <=> Xanthosine + Orthophosphate (R02719, EC 3.1.3.5). Catalysed by 5'-nucleotidase: NT5C1B, 107314558, NT5C2, NT5M, 107323638, NT5C1A; 5'-nucleotidase: NT5E.
  Xanthosine <=> Xanthine. Xanthosine + Orthophosphate <=> Xanthine + alpha-D-Ribose 1-phosphate (R02297, EC 2.4.2.1). Catalysed by purine-nucleoside phosphorylase: PNP.
  ATP => ADP. ATP + H2O <=> ADP + Orthophosphate (R00086, EC 3.6.1.15, 3.6.1.5, 3.6.1.-). Catalysed by adenosinetriphosphatase: ENTPD2 (107321635); apyrase: ENTPD3, ENTPD1, 107321667, 107321669, 107321671; nucleoside-triphosphatase: NTPCR (107311404).
  ATP => AMP. ATP + H2O <=> AMP + Diphosphate (R00087, EC 3.6.1.9). Catalysed by ectonucleotide pyrophosphatase/phosphodiesterase family member 1/3: ENPP3, ENPP1.
  GTP => GDP. GTP + H2O <=> GDP + Orthophosphate (R00335, EC 3.6.1.5). Catalysed by apyrase: ENTPD3, ENTPD1, 107321667, 107321669, 107321671.
  GTP => GMP. GTP + H2O <=> GMP + Diphosphate (R00426, EC 3.6.1.9). Catalysed by ectonucleotide pyrophosphatase/phosphodiesterase family member 1/3: ENPP3, ENPP1.
  UTP => UDP. UTP + H2O <=> UDP + Orthophosphate (R00159, EC 3.6.1.5). Catalysed by apyrase: ENTPD3, ENTPD1, 107321667, 107321669, 107321671.
  UTP => UMP. UTP + H2O <=> UMP + Diphosphate (R00662, EC 3.6.1.9, 3.6.1.-). Catalysed by ectonucleotide pyrophosphatase/phosphodiesterase family member 1/3: ENPP3, ENPP1; putative bifunctional nucleoside triphosphate pyrophosphatase / methyltransferase: ASMTL.
  CTP => CMP. CTP + H2O <=> CMP + Diphosphate (R00515, EC 3.6.1.9, 3.6.1.-). Catalysed by ectonucleotide pyrophosphatase/phosphodiesterase family member 1/3: ENPP3, ENPP1; putative bifunctional nucleoside triphosphate pyrophosphatase / methyltransferase: ASMTL.
  CTP => CDP. CTP + H2O <=> CDP + Orthophosphate (R00569, EC 3.6.1.5). Catalysed by apyrase: ENTPD3, ENTPD1, 107321667, 107321669, 107321671.
  XTP => Xanthosine 5'-phosphate. XTP + H2O <=> Xanthosine 5'-phosphate + Diphosphate (R02720, EC 3.6.1.66). Catalysed by XTP/dITP diphosphohydrolase: ITPA (107317227).
  dIDP <=> dITP. ATP + dIDP <=> ADP + dITP (R03530, EC 2.7.4.6). Catalysed by nucleoside-diphosphate kinase: NME6, NME7, 107320908, NME3, 107322322, 107322323; adenylate/nucleoside-diphosphate kinase: 107311846.
  dITP => 2'-Deoxyinosine 5'-phosphate. dITP + H2O <=> 2'-Deoxyinosine 5'-phosphate + Diphosphate (R03531, EC 3.6.1.66). Catalysed by XTP/dITP diphosphohydrolase: ITPA.
  2'-Deoxyinosine 5'-phosphate => Deoxyinosine. 2'-Deoxyinosine 5'-phosphate + H2O <=> Deoxyinosine + Orthophosphate (R12958, EC 3.1.3.5, 3.1.3.89). Catalysed by 5'-nucleotidase: NT5C1B, 107314558, NT5C2, NT5M, 107323638, NT5C1A; 5'-deoxynucleotidase: HDDC2; 5'-nucleotidase: NT5E.
  Deoxyinosine <=> Hypoxanthine. Deoxyinosine + Orthophosphate <=> Hypoxanthine + 2-Deoxy-D-ribose 1-phosphate (R02748, EC 2.4.2.1). Catalysed by purine-nucleoside phosphorylase: PNP.
  dIDP => 2'-Deoxyinosine 5'-phosphate. dIDP + H2O <=> 2'-Deoxyinosine 5'-phosphate + Orthophosphate (R10235, EC 3.6.1.64). Catalysed by U8 snoRNA-decapping enzyme: 107307442.
  ITP => IDP. ITP + H2O <=> IDP + Orthophosphate (R00719, EC 3.6.1.5). Catalysed by apyrase: ENTPD3, ENTPD1, 107321667, 107321669, 107321671.
  IDP <=> ITP. ATP + IDP <=> ADP + ITP (R00722, EC 2.7.4.6). Catalysed by nucleoside-diphosphate kinase: NME6, NME7, 107320908, NME3, 107322322, 107322323; adenylate/nucleoside-diphosphate kinase: 107311846.
  IDP => IMP. IDP + H2O <=> IMP + Orthophosphate (R00961, EC 3.6.1.5, 3.6.1.6, 3.6.1.64). Catalysed by apyrase: ENTPD3, ENTPD1, 107321667, 107321669, 107321671; ectonucleoside triphosphate diphosphohydrolase 5/6: ENTPD6, ENTPD5; soluble calcium-activated nucleotidase 1: CANT1; ectonucleoside triphosphate diphosphohydrolase 4: ENTPD4; U8 snoRNA-decapping enzyme: 107307442.
  dAMP <=> dADP. ATP + dAMP <=> ADP + dADP (R01547, EC 2.7.4.3). Catalysed by adenylate kinase: AK5, AK4, AK8, AK1, AK2; adenylate kinase: AK6; adenylate/nucleoside-diphosphate kinase: 107311846.
  dAMP => Deoxyadenosine. dAMP + H2O <=> Deoxyadenosine + Orthophosphate (R02088, EC 3.1.3.5, 3.1.3.89). Catalysed by 5'-nucleotidase: NT5C1B, 107314558, NT5C2, NT5M, 107323638, NT5C1A; 5'-deoxynucleotidase: HDDC2; 5'-nucleotidase: NT5E.
  Deoxyadenosine => dAMP. ATP + Deoxyadenosine <=> ADP + dAMP (R02089, EC 2.7.1.76). Catalysed by deoxycitidine/deoxyadenosine/deoxyguanosine kinase: DCK, 107320138.
  Deoxyadenosine => Deoxyinosine. Deoxyadenosine + H2O <=> Deoxyinosine + Ammonia (R02556, EC 3.5.4.4). Catalysed by adenosine deaminase: ADA; adenosine deaminase CECR1: ADA2.
  Deoxyadenosine <=> Adenine. Deoxyadenosine + Orthophosphate <=> Adenine + 2-Deoxy-D-ribose 1-phosphate (R02557, EC 2.4.2.1). Catalysed by purine-nucleoside phosphorylase: PNP.

[Modules complete in this genome]
  Adenine ribonucleotide biosynthesis, IMP => ADP,ATP (M00049)
  Guanine ribonucleotide biosynthesis, IMP => GDP,GTP (M00050)
  Pyrimidine ribonucleotide biosynthesis, UMP => UDP/UTP,CDP/CTP (M00052)
  Deoxyribonucleotide biosynthesis, ADP/GDP/CDP/UDP => dATP/dGTP/dCTP/dUTP (M00053)
  Pyrimidine deoxyribonucleotide biosynthesis, UDP => dTTP (M00938)
  Guanine ribonucleotide degradation, GMP => Urate (M00959)
  Adenine ribonucleotide degradation, AMP => Urate (M00958)
